# Cardiolipin Biosynthesis CL(i-14:0/i-15:0/a-17:0/i-15:0)[rac] (PW599062)

Organism: Bos taurus
Category: Metabolic
Propagated by homology from PW449958

## Summary
Cardiolipin (CL) is an important component of the inner mitochondrial membrane where it constitutes about 20% of the total lipid composition. It is essential for the optimal function of numerous enzymes that are involved in mitochondrial energy metabolism (Wikipedia). Cardiolipin biosynthesis occurs mainly in the mitochondria, but there also exists an alternative synthesis route for CDP-diacylglycerol that takes place in the endoplasmic reticulum. This second route may supplement this pathway. All membrane-localized enzymes are coloured dark green in the image. First, dihydroxyacetone phosphate (or glycerone phosphate) from glycolysis is used by the cytosolic enzyme glycerol-3-phosphate dehydrogenase [NAD(+)] to synthesize sn-glycerol 3-phosphate. Second, the mitochondrial outer membrane enzyme glycerol-3-phosphate acyltransferase esterifies an acyl-group to the sn-1 position of sn-glycerol 3-phosphate to form 1-acyl-sn-glycerol 3-phosphate (lysophosphatidic acid or LPA). Third, the enzyme 1-acyl-sn-glycerol-3-phosphate acyltransferase converts LPA into phosphatidic acid (PA or 1,2-diacyl-sn-glycerol 3-phosphate) by esterifying an acyl-group to the sn-2 position of the glycerol backbone. PA is then transferred to the inner mitochondrial membrane to continue cardiolipin synthesis. Fourth, magnesium-dependent phosphatidate cytidylyltransferase catalyzes the conversion of PA into CDP-diacylglycerol. Fifth, CDP-diacylglycerol--glycerol-3-phosphate 3-phosphatidyltransferase synthesizes phosphatidylglycerophosphate (PGP). Sixth, phosphatidylglycerophosphatase and protein-tyrosine phosphatase dephosphorylates PGP to form phosphatidylglycerol (PG). Last, cardiolipin synthase catalyzes the synthesis of cardiolipin by transferring a phosphatidyl group from a second CDP-diacylglycerol to PG. It requires a divalent metal cation cofactor.

## Proteins
Glycerol-3-phosphate dehydrogenase [NAD(+)], cytoplasmic (GPD1, Q5EA88); Glycerol-3-phosphate dehydrogenase [NAD(+)], cytoplasmic (GPD1, Q2HJE6); Phosphatidate cytidylyltransferase 2 (CDS2, A0JNC1); CDP-diacylglycerol--glycerol-3-phosphate 3-phosphatidyltransferase, mitochondrial (PGS1, Q2KJ28); Glycerol-3-phosphate acyltransferase; 1-Acyl-sn-glycerol-3-phosphate acyltransferase epsilon; Phosphatidylglycerophosphatase and protein-tyrosine phosphatase 1; Cardiolipin synthase

## Genes in the diagram
GPAM, AGPAT4, PTPMT1, CRLS1

## Metabolites
CDP-DG(a-17:0/i-15:0); CDP-DG(i-14:0/i-15:0); Coenzyme A; Cytidine monophosphate; Cytidine triphosphate; Dihydroxyacetone phosphate; Glycerol 3-phosphate; Hydrogen Ion; Isopentadecanoyl-CoA; Isotetradecanoyl-CoA; LysoPA(i-14:0/0:0); NAD; NADH; PA(i-14:0/i-15:0); PG(16:0/16:0); PGP(i-14:0/i-15:0); Phosphate; Pyrophosphate; Water

## Reactions among these elements
1. Dihydroxyacetone phosphate + NADH => Glycerol 3-phosphate + NAD; catalyst: Glycerol-3-phosphate dehydrogenase [NAD(+)], cytoplasmic (GPD1)
2. Isotetradecanoyl-CoA + Glycerol 3-phosphate => Coenzyme A + LysoPA(i-14:0/0:0); catalyst: Glycerol-3-phosphate acyltransferase
3. LysoPA(i-14:0/0:0) + Isopentadecanoyl-CoA => PA(i-14:0/i-15:0) + Coenzyme A; catalyst: 1-Acyl-sn-glycerol-3-phosphate acyltransferase epsilon
4. Cytidine triphosphate + PA(i-14:0/i-15:0) => Pyrophosphate + CDP-DG(i-14:0/i-15:0); catalyst: Phosphatidate cytidylyltransferase 2
5. CDP-DG(i-14:0/i-15:0) + Glycerol 3-phosphate => PGP(i-14:0/i-15:0) + Cytidine monophosphate; catalyst: CDP-diacylglycerol--glycerol-3-phosphate 3-phosphatidyltransferase, mitochondrial